One subsystem of Path2Models BMID000000142259, a genome-scale metabolic model of Edwardsiella tarda C07-087: 13 reactions and 9 genes.
The model assigns no subsystems; reactions are grouped by the KEGG pathway of their KEGG reaction, so a group may be only a fragment of its pathway. Arrows are two-way because the pipeline did not curate directions.

reaction | equation | compartment | EC | gene rule | PMID
D-glyceraldehyde-3-phosphate aldose-ketose-isomerase | glycerone phosphate ⇌ D-glyceraldehyde 3-phosphate | intracellular | 5.3.1.1 | ETAC_16365 | -
1D-myo-Inositol 3-phosphate phosphohydrolase | H2O + 1D-myo-inositol 3-phosphate(2-) ⇌ myo-inositol + phosphate | intracellular | 3.1.3.25 | ETAC_13580 | -
myo-Inositol:NAD+ 2-oxidoreductase | H(+) + NADH(2-) + 2,4,6/3,5-pentahydroxycyclohexanone ⇌ myo-inositol + NAD(+) | intracellular | 1.1.1.18 | ETAC_07580 | -
1D-myo-Inositol 4-phosphate phosphohydrolase | H2O + 1D-myo-inositol 4-phosphate(2-) ⇌ myo-inositol + phosphate | intracellular | 3.1.3.25 | ETAC_13580 | -
1D-myo-Inositol 1-phosphate phosphohydrolase | H2O + 1D-myo-inositol 1-phosphate(2-) ⇌ myo-inositol + phosphate | intracellular | 3.1.3.25 | ETAC_13580 | -
3-Oxopropanoate:NAD+ oxidoreductase (decarboxylating, CoA-acetylating) | CoA + 3-oxopropanoate + NAD(+) ⇌ NADH(2-) + CO(2) + acetyl-CoA(4-) | intracellular | 1.2.1.-, 1.2.1.18, 1.2.1.27 | ETAC_07570 | -
3-Oxopropanoate:NADP+ oxidoreductase (decarboxylating, CoA-acetylating) | CO(2) + acetyl-CoA(4-) + NADPH ⇌ CoA + 3-oxopropanoate + NADP(+) | intracellular | 1.2.1.-, 1.2.1.18 | ETAC_07570 | -
D-chiro-inositol:NAD+ oxidoreductase | H(+) + NADH(2-) + 2D-2,3,5/4,6-pentahydroxycyclohexanone ⇌ 1D-chiro-inositol + NAD(+) | intracellular | 1.1.1.18, 1.1.1.n6 | ETAC_07580 | -
myo-inositol-hexakisphosphate 4-phosphohydrolase | H2O + 1D-myo-inositol hexakisphosphate ⇌ 1D-myo-inositol 1,2,3,5,6-pentakisphosphate(10-) + phosphate | intracellular | 3.1.3.26, 3.1.3.62 | ETAC_06220 | -
2,4,6/3,5-Pentahydroxycyclohexanone hydro-lyase | H(+) + 3D-3,5/4-trihydroxycyclohexane-1,2-dione + H2O ⇌ 2,4,6/3,5-pentahydroxycyclohexanone | intracellular | 4.2.1.44 | ETAC_07610 | -
3D-(3,5/4)-Trihydroxycyclohexane-1,2-dione acylhydrolase (decyclizing) | H(+) + 3D-3,5/4-trihydroxycyclohexane-1,2-dione + H2O ⇌ H(+) + 5-deoxy-D-glucuronate | intracellular | 3.7.1.-, 3.7.1.n2 | ETAC_07575 | -
5-Deoxy-glucuranate isomerase | 5-dehydro-2-deoxy-D-gluconate ⇌ 5-deoxy-D-glucuronate | intracellular | 5.3.1.-, 5.3.1.n1 | ETAC_07615 | -
ATP:5-dehydro-2-deoxy-D-gluconate 6-phosphotransferase | H(+) + 6-phosphonato-5-dehydro-2-deoxy-D-gluconate(3-) + ADP ⇌ 5-dehydro-2-deoxy-D-gluconate + ATP | intracellular | 2.7.1.92 | ETAC_07605 | -

Genes: ETAC_16365, ETAC_07570, ETAC_13580, ETAC_07580, ETAC_06220, ETAC_07610, ETAC_07575, ETAC_07615, ETAC_07605

Subsystem: Inositol phosphate metabolism